AGORA2 Bacillus cereus VD107: Ubiquinone and other terpenoid-quinone biosynthesis
Organism: Bacillus cereus VD107
26 reactions and 13 genes.

reaction | equation | compartment | EC | gene rule | PMID
Chorismate pyruvate lyase | chorismate → 4-hydroxybenzoate + Pyruvate | cytosol | 4.1.3.40 | - | -
Hydroxybenzoate octaprenyltransferase | 4-hydroxybenzoate + all-trans-Octaprenyl diphosphate → 3-Octaprenyl-4-hydroxybenzoate + Diphosphate | cytosol | 2.5.1.39 | - | -
Octaprenyl-hydroxybenzoate decarboxylase | 3-Octaprenyl-4-hydroxybenzoate + H+ → 2-Octaprenylphenol + CO2 | cytosol | 4.1.1.- | - | -
2-Octaprenylphenol hydroxylase (anaerobic) | 2-Octaprenylphenol + 2 ATP + 3 H2O + NAD+ → 2-Octaprenyl-6-hydroxyphenol + 2 ADP + 3 H+ + NADH + 2 phosphate | cytosol | - | - | -
2-octaprenyl-6-hydroxyphenol methylase | 2-Octaprenyl-6-hydroxyphenol + S-Adenosyl-L-methionine → 2-Octaprenyl-6-methoxyphenol + S-Adenosyl-L-homocysteine + H+ | cytosol | 2.1.1.222, 2.1.1.64 | - | -
2-octaprenyl-6-methoxyphenol hydroxylase (anaerobic) | 2-Octaprenyl-6-methoxyphenol + 2 ATP + 3 H2O + NAD+ → 2-Octaprenyl-6-methoxy-1,4-benzoquinol + 2 ADP + 3 H+ + NADH + 2 phosphate | cytosol | 1.14.13.- | - | -
2-Octaprenyl-6-methoxy-benzoquinol methylase | 2-Octaprenyl-6-methoxy-1,4-benzoquinol + S-Adenosyl-L-methionine → 2-Octaprenyl-3-methyl-6-methoxy- 1,4-benzoquinol + S-Adenosyl-L-homocysteine + H+ | cytosol | 2.1.1.201 | - | -
2-Octaprenyl-3-methyl-6-methoxy-1,4-benzoquinol hydroxylase (anaerobic) | 2-Octaprenyl-3-methyl-6-methoxy- 1,4-benzoquinol + 2 ATP + 3 H2O + NAD+ → 2-Octaprenyl-3-methyl-5-hydroxy-6-methoxy-1,4-benzoquinol + 2 ADP + 3 H+ + NADH + 2 phosphate | cytosol | 1.14.13.- | - | -
3-Dimethylubiquinonol 3-methyltransferase | 2-Octaprenyl-3-methyl-5-hydroxy-6-methoxy-1,4-benzoquinol + S-Adenosyl-L-methionine → S-Adenosyl-L-homocysteine + H+ + Ubiquinol-8 | cytosol | 2.1.1.64 | - | -
S-adenosylmethione,2-demthylmenaquinone methyltransferase (menaquinone 7) | S-Adenosyl-L-homocysteine + Menaquinol 7 + NADP+ → 2-Demethylmenaquinone 7 + S-Adenosyl-L-methionine + NADPH | cytosol | - | - | -
1,4-dihydroxy-2-naphthoate polyprenyltransferase | 2-Demethylmenaquinone 7 + CO2 + NADH + Diphosphate → 1,4-Dihydroxy-2-naphthoate + all-trans-Heptaprenyl diphosphate + NAD+ | cytosol | 2.5.1.74 | - | -
1,4-dihydroxy-2-naphthoate octaprenyltransferase (EC 2.5.1.74) | 1,4-Dihydroxy-2-naphthoate + Phytyl diphosphate ⇌ CO2 + Demethylphylloquinone + H+ + Diphosphate | cytosol | 2.5.1.74 | WP_002173968.1 | -
2-heptaprenyl-1,4-naphthoquinone methyltransferase (EC 2.1.1.163) | S-Adenosyl-L-methionine + Demethylphylloquinone ⇌ S-Adenosyl-L-homocysteine + H+ + phylloquinone | cytosol | 2.1.1.- | IIM_RS23495 | -
1,4-dihydroxy-2-naphthoate octaprenyltransferase | 1,4-Dihydroxy-2-naphthoate + all-trans-Octaprenyl diphosphate → 2-Demethylmenaquinone 8 + CO2 + H+ + Diphosphate | cytosol | - | 1053229.3.3826.peg | -
S-adenosylmethione:2-demthylmenaquinone methyltransferase (menaquinone 8) | 2-Demethylmenaquinone 8 + S-Adenosyl-L-methionine → S-Adenosyl-L-homocysteine + H+ + Menaquinone 8 | cytosol | - | IIM_RS23495 | -
1,4-dihydroxy-2-naphthoate octaprenyltransferase | 1,4-Dihydroxy-2-naphthoate + H+ + all-trans-Octaprenyl diphosphate → 2-Demethylmenaquinol 8 + CO2 + Diphosphate | cytosol | 2.5.1.74 | WP_002173968.1 | -
S-adenosylmethione:2-demthylmenaquinole methyltransferase (menaquinone 8) | 2-Demethylmenaquinol 8 + S-Adenosyl-L-methionine → S-Adenosyl-L-homocysteine + H+ + Menaquinol 8 | cytosol | 2.1.1.163 | - | -
2 succinyl 6 hydroxy 2 4 cyclohexadiene 1 carboxylate synthase | 2-Oxoglutarate + H+ + Isochorismate ⇌ 2-Succinyl-6-hydroxy-2,4-cyclohexadiene-1-carboxylate + CO2 + Pyruvate | cytosol | 4.2.99.20, 2.2.1.9 | - | -
O-succinylbenzoate-CoA synthase | 2-Succinyl-6-hydroxy-2,4-cyclohexadiene-1-carboxylate → H2O + o-Succinylbenzoate | cytosol | 4.2.1.- | 1053229.3.3820.peg | -
o-succinylbenzoate-CoA ligase | ATP + CoA + o-Succinylbenzoate → AMP + Diphosphate + O-Succinylbenzoyl-CoA | cytosol | 6.2.1.26 | 1053229.3.3821.peg | -
1,4-dihydroxy-2-naphthoyl-CoA synthase | H+ + O-Succinylbenzoyl-CoA → 1,4-Dihydroxy-2-naphthoyl-CoA + H2O | cytosol | - | IIM_RS18520 or (IIM_RS08170 or WP_002172030.1) | -
1,4-dihydroxy-2-naphthoyl-CoA hydrolase | 1,4-Dihydroxy-2-naphthoyl-CoA + H2O → CoA + 1,4-Dihydroxy-2-naphthoate + H+ | cytosol | - | 1053229.3.3863.peg | -
naphthoate synthase | O-Succinylbenzoyl-CoA → CoA + 1,4-Dihydroxy-2-naphthoate | cytosol | 4.1.3.36 | 1053229.3.3822.peg | -
isochorismate synthase | chorismate ⇌ Isochorismate | cytosol | 5.4.99.6 | 1053229.3.3825.peg | -
2-succinyl-5-enolpyruvyl-6-hydroxy-3-cyclohexene-1-carboxylic-acid synthase | 2-Oxoglutarate + H+ + Isochorismate → 2-Succinyl-5-enolpyruvyl-6-hydroxy-3-cyclohexene-1-carboxylate + CO2 | cytosol | 2.2.1.9 | 1053229.3.3824.peg | -
2-succinyl-6-hydroxy-2,4-cyclohexadiene-1-carboxylate synthase | 2-Succinyl-5-enolpyruvyl-6-hydroxy-3-cyclohexene-1-carboxylate → 2-Succinyl-6-hydroxy-2,4-cyclohexadiene-1-carboxylate + Pyruvate | cytosol | 4.2.99.20 | 1053229.3.3823.peg | -

Genes: IIM_RS23495, WP_002173968.1, 1053229.3.3826.peg, IIM_RS18520, IIM_RS08170, WP_002172030.1, 1053229.3.3825.peg, 1053229.3.3863.peg, 1053229.3.3822.peg, 1053229.3.3824.peg, 1053229.3.3823.peg, 1053229.3.3821.peg, 1053229.3.3820.peg